AGORA2 Escherichia coli EC4013: Lysine metabolism
Organism: Escherichia coli EC4013
21 reactions and 22 genes.

1. Lysine biosynthesis AAA pathway 2/AcetylCoA to Lysine (ACCOALYS2)
   N2-Acetyl-L-aminoadipyl-delta-phosphate + Nicotinamide adenine dinucleotide phosphate - reduced => N2-Acetyl-L-aminoadipate semialdehyde + Nicotinamide adenine dinucleotide phosphate + hydrogenphosphate  (cytosol)
   Genes: ECEC4013_RS04350 or WP_000799956.1

2. N2-(D-1-carboxylethyl)-L-lysine:NADP+ oxidoreductase (L-lysine-forming) (CELYSOR)
   Water + Lysopine + Nicotinamide adenine dinucleotide phosphate <=> proton + L-lysine + Nicotinamide adenine dinucleotide phosphate - reduced + Pyruvate  (cytosol)
   Genes: ECEC4013_RS21515 or WP_001301911.1

3. Lysine 2,3-aminomutase (EC 5.4.3.2) (LYSAM)
   L-lysine <=> (3S)-3,6-Diaminohexanoate  (cytosol)
   Genes: ECEC4013_RS00290

4. lysine decarboxylase (LYSDC), EC 4.1.1.18
   proton + L-lysine => 1,5-Diaminopentane + Carbon dioxide  (cytosol)
   Genes: (WP_000978640.1 or WP_001295380.1) or ECEC4013_RS00360 or ECEC4013_RS22625

5. Cadaverine aminotranferase (DAPAT)
   1,5-Diaminopentane + 2-Oxoglutarate => L-glutamate + Water + proton + Piperideine  (cytosol)

6. 5-aminopentanoate:2-oxoglutarate aminotransferase (APTNAT), EC 2.6.1.48
   5-Aminopentanoate + 2-Oxoglutarate <=> L-glutamate + 5-Oxopentanoate  (cytosol)

7. succinyldiaminopimelate transaminase (SDPTA), EC 2.6.1.17
   2-Oxoglutarate + N-Succinyl-LL-2,6-diaminoheptanedioate <=> L-glutamate + N-Succinyl-2-L-amino-6-oxoheptanedioate  (cytosol)
   Genes: 1005529.3.4299_8.peg

8. glutarate-semialdehyde:NAD+ oxidoreductase (OXPTNDH), EC 1.2.1.20
   Water + Nicotinamide adenine dinucleotide + 5-Oxopentanoate <=> Glutarate + 2 proton + Nicotinamide adenine dinucleotide - reduced  (cytosol)

9. glutaryl-CoA synthetase (GLCOAS), EC 6.2.1.6
   ATP + Coenzyme A + Glutarate => ADP + glutaryl-CoA(5-) + hydrogenphosphate  (cytosol)

10. Piperideine dehydrogenase (PPRDNDH), EC 1.5.1
   2 Water + Nicotinamide adenine dinucleotide + Piperideine => 5-Aminopentanoate + proton + Nicotinamide adenine dinucleotide - reduced  (cytosol)

11. Lysine racemase (LYSR)
   L-lysine <=> D-lysine  (cytosol)
   Genes: ECEC4013_RS09460 or ECEC4013_RS01880

12. D-2,6-Diaminohexanoic acid 5,6-aminomutase (DAHAM)
   D-lysine <=> 2,5-Diaminohexanoate  (cytosol)
   Genes: WP_000045277.1

13. 4-hydroxy-tetrahydrodipicolinate synthase (4HTHDS)
   L-Aspartate 4-semialdehyde + Pyruvate <=> 4-hydroxy-tetrahydrodipicolinate + Water + proton  (cytosol)
   Genes: 1005529.3.3443.peg

14. 4-hydroxy-tetrahydrodipicolinate reductase (4HTHDR)
   4-hydroxy-tetrahydrodipicolinate + proton + Nicotinamide adenine dinucleotide - reduced <=> Water + Nicotinamide adenine dinucleotide + 2,3,4,5-Tetrahydrodipicolinate  (cytosol)
   Genes: 1005529.3.315.peg

15. tetrahydrodipicolinate succinylase (THDPS), EC 2.3.1.117
   Water + Succinyl-CoA + 2,3,4,5-Tetrahydrodipicolinate => Coenzyme A + N-Succinyl-2-L-amino-6-oxoheptanedioate  (cytosol)
   Genes: 1005529.3.453.peg

16. N-acetyl-L,L-diaminopimelate deacetylase (DAPDA), EC 3.5.1.47
   Water + N6-Acetyl-LL-2,6-diaminoheptanedioate <=> LL-2,6-Diaminoheptanedioate + Acetate  (cytosol)
   Genes: 1005529.3.4877_17.peg

17. diaminopimelate epimerase (DAPE), EC 5.1.1.7
   LL-2,6-Diaminoheptanedioate <=> meso-2,6-Diaminoheptanedioate  (cytosol)
   Genes: ECEC4013_RS02055 or WP_001160654.1

18. diaminopimelate decarboxylase (DAPDC), EC 4.1.1.20
   meso-2,6-Diaminoheptanedioate + proton => Carbon dioxide + L-lysine  (cytosol)
   Genes: 1005529.3.3072_21.peg

19. HMR 6975 (HMR_6975), EC 2.1.1.43
   S-Adenosyl-L-methionine + Peptidyl-L-lysine => Protein N6-Methyl-L-Lysine + S-Adenosyl-L-homocysteine  (cytosol)
   Genes: ECEC4013_RS09995

20. S-Adenosyl-L-Methionine:Cytochrome-C-L-Lysine N6-Methyltransferase (HMR_6976), EC 2.1.1.43
   Protein N6-Methyl-L-Lysine + S-Adenosyl-L-methionine => Protein N6,N6-dimethyl-L-lysine + S-Adenosyl-L-homocysteine  (cytosol)
   Genes: ECEC4013_RS09995

21. succinyl-diaminopimelate desuccinylase (SDPDS), EC 3.5.1.18
   Water + N-Succinyl-LL-2,6-diaminoheptanedioate => LL-2,6-Diaminoheptanedioate + Succinate  (cytosol)
   Genes: 1005529.3.3436.peg